One subsystem of EMBL GEMs Streptococcus dysgalactiae subsp equisimilis AC 2713, a genome-scale metabolic model of Streptococcus dysgalactiae subsp equisimilis AC 2713: 4 reactions and 4 genes.
The model file names no subsystems; reactions are grouped by the subsystem or pathway that their identifiers have in BiGG, VMH, KEGG or MetaCyc, so a group may be only a fragment of its pathway.

reaction | equation | compartment | EC | gene rule | PMID
Malic enzyme (NAD) | L-Malate + NAD+ => CO2 + NADH + Pyruvate | cytosol | 1.1.1.39 | WP_015016950.1 | -
Malic enzyme (NADP) | L-Malate + NADP+ => CO2 + NADPH + Pyruvate | cytosol | 1.1.1.40 | WP_015016950.1 | -
Inorganic diphosphatase | H2O + Diphosphate => H+ + 2 Phosphate | cytosol | 3.6.1.1 | spxR or I6H74_RS10305 | -
Phosphoenolpyruvate carboxylase | CO2 + H2O + Phosphoenolpyruvate => H+ + Oxaloacetate + Phosphate | cytosol | 4.1.1.31 | WP_003054226.1 | -

Genes: WP_015016950.1, spxR, I6H74_RS10305, WP_003054226.1

Subsystem: Anaplerotic Reactions